Cardiolipin Biosynthesis CL(a-13:0/i-13:0/i-20:0/i-18:0)[rac] (SMP0379798, PW387316)

Organism: Homo sapiens
Category: Metabolite Pathway / Metabolic

Reactions among these elements
1. Dihydroxyacetone phosphate + NADH => Glycerol 3-phosphate + NAD; enzyme: Glycerol-3-phosphate dehydrogenase [NAD(+)], cytoplasmic (GPD1)
2. Anteisotridecanoyl-CoA + Glycerol 3-phosphate => Coenzyme A + LysoPA(a-13:0/0:0); enzyme: Glycerol-3-phosphate acyltransferase (GPAM)
3. LysoPA(a-13:0/0:0) + Isotridecanoyl-CoA => PA(a-13:0/i-13:0) + Coenzyme A; enzyme: 1-Acyl-sn-glycerol-3-phosphate acyltransferase epsilon (AGPAT5)
4. Cytidine triphosphate + PA(a-13:0/i-13:0) => Pyrophosphate + CDP-DG(a-13:0/i-13:0); enzyme: Phosphatidate cytidylyltransferase 2 (CDS2)
5. CDP-DG(a-13:0/i-13:0) + Glycerol 3-phosphate => PGP(a-13:0/i-13:0) + Cytidine monophosphate; enzyme: CDP-diacylglycerol--glycerol-3-phosphate 3-phosphatidyltransferase, mitochondrial (PGS1)

Proteins
Glycerol-3-phosphate dehydrogenase [NAD(+)], cytoplasmic (GPD1, P21695); 1-Acyl-sn-glycerol-3-phosphate acyltransferase epsilon (AGPAT5, Q9NUQ2); Phosphatidate cytidylyltransferase 2 (CDS2, O95674); CDP-diacylglycerol--glycerol-3-phosphate 3-phosphatidyltransferase, mitochondrial (PGS1, Q32NB8); Phosphatidylglycerophosphatase and protein-tyrosine phosphatase 1 (PTPMT1, Q8WUK0); Cardiolipin synthase (CRLS1, Q9UJA2); Glycerol-3-phosphate acyltransferase

Genes in the diagram
GPAM

Metabolites
Anteisotridecanoyl-CoA; CDP-DG(a-13:0/i-13:0); CDP-DG(i-20:0/i-18:0); Coenzyme A; Cytidine monophosphate; Cytidine triphosphate; Dihydroxyacetone phosphate; Glycerol 3-phosphate; Hydrogen Ion; Isotridecanoyl-CoA; LysoPA(a-13:0/0:0); NAD; NADH; PA(a-13:0/i-13:0); PG(16:0/16:0); PGP(a-13:0/i-13:0); Phosphate; Pyrophosphate; Water

Summary
Cardiolipin (CL) is an important component of the inner mitochondrial membrane where it constitutes about 20% of the total lipid composition. It is essential for the optimal function of numerous enzymes that are involved in mitochondrial energy metabolism (Wikipedia). Cardiolipin biosynthesis occurs mainly in the mitochondria, but there also exists an alternative synthesis route for CDP-diacylglycerol that takes place in the endoplasmic reticulum. This second route may supplement this pathway. All membrane-localized enzymes are coloured dark green in the image. First, dihydroxyacetone phosphate (or glycerone phosphate) from glycolysis is used by the cytosolic enzyme glycerol-3-phosphate dehydrogenase [NAD(+)] to synthesize sn-glycerol 3-phosphate. Second, the mitochondrial outer membrane enzyme glycerol-3-phosphate acyltransferase esterifies an acyl-group to the sn-1 position of sn-glycerol 3-phosphate to form 1-acyl-sn-glycerol 3-phosphate (lysophosphatidic acid or LPA). Third, the enzyme 1-acyl-sn-glycerol-3-phosphate acyltransferase converts LPA into phosphatidic acid (PA or 1,2-diacyl-sn-glycerol 3-phosphate) by esterifying an acyl-group to the sn-2 position of the glycerol backbone. PA is then transferred to the inner mitochondrial membrane to continue cardiolipin synthesis. Fourth, magnesium-dependent phosphatidate cytidylyltransferase catalyzes the conversion of PA into CDP-diacylglycerol. Fifth, CDP-diacylglycerol--glycerol-3-phosphate 3-phosphatidyltransferase synthesizes phosphatidylglycerophosphate (PGP). Sixth, phosphatidylglycerophosphatase and protein-tyrosine phosphatase dephosphorylates PGP to form phosphatidylglycerol (PG). Last, cardiolipin synthase catalyzes the synthesis of cardiolipin by transferring a phosphatidyl group from a second CDP-diacylglycerol to PG. It requires a divalent metal cation cofactor.

References
PMID 16678169, PMID 21173190, PMID 22409430, PMID 18238778, PMID 16460752, PMID 24549054, PMID 7772607, PMID 14702039, PMID 17974005